Pathway: Metabolic pathways - Ignisphaera aggregans (part 2 of 3)
KEGG pathway iag01100
Organism: Ignisphaera aggregans (Prokaryotes > Archaea > Thermoproteota > Ignisphaera)
The steps and any description are KEGG's general ones. This genome's genes are matched to them by orthology.

## Pyrimidine deoxyribonucleotide biosynthesis, UDP => dTTP (module M00938, partly present)
(1) UDP <=> dUDP. dUDP + Thioredoxin disulfide + H2O <=> Thioredoxin + UDP (R02018, EC 1.17.4.1). Catalysed by ribonucleoside-diphosphate reductase alpha chain: Igag_1190.
(2) dUDP <=> dUTP. Reaction R02331. No gene is listed for this step.
(3) dUTP <=> dUMP. dUTP + H2O <=> dUMP + Diphosphate (R02100, EC 3.6.1.23). Catalysed by dUTP diphosphatase: Igag_1824.
(4) dUMP <=> dTMP. dUMP + 5,10-Methylenetetrahydrofolate <=> Dihydrofolate + dTMP (R02101, EC 2.1.1.45). Catalysed by thymidylate synthase: Igag_1611. Alternatively: 5,10-Methylenetetrahydrofolate + dUMP + NADPH + H+ <=> Tetrahydrofolate + dTMP + NADP+ (R06613, EC 2.1.1.148). Catalysed by thymidylate synthase (FAD): Igag_0648.
(5) dTMP <=> dTDP. ATP + dTMP <=> ADP + dTDP (R02094, EC 2.7.4.9). Catalysed by dTMP kinase: Igag_1070.
(6) dTDP <=> dTTP. Reaction R02093. No gene is listed for this step.

## Ornithine biosynthesis, mediated by LysW, glutamate => ornithine (module M00763, partly present)
(1) L-Glutamate <=> LysW-L-glutamate. Reaction R10929. No gene is listed for this step.
(2) LysW-L-glutamate <=> LysW-L-glutamyl 5-phosphate. LysW-L-glutamate + ATP <=> LysW-L-glutamyl 5-phosphate + ADP (R10930, EC 2.7.2.19). Catalysed by [amino group carrier protein]-L-2-aminoadipate/L-glutamate 6-kinase: N2-acetyl-L-aminoadipate kinase.
(3) LysW-L-glutamyl 5-phosphate <=> LysW-L-glutamate 5-semialdehyde. LysW-L-glutamyl 5-phosphate + NADPH + H+ <=> LysW-L-glutamate 5-semialdehyde + NADP+ + Orthophosphate (R10931, EC 1.2.1.106). Catalysed by [amino group carrier protein]-6-phospho-L-2-aminoadipate/5-phospho-L-glutamate reductase: Igag_1754.
(4) LysW-L-glutamate 5-semialdehyde <=> LysW-L-ornithine. LysW-L-glutamate 5-semialdehyde + L-Glutamate <=> LysW-L-ornithine + 2-Oxoglutarate (R10932, EC 2.6.1.-). Catalysed by [amino-group carrier protein]-gamma-(L-lysyl/L-ornithyl)-L-glutamate aminotransferase: Igag_1751.
(5) LysW-L-ornithine <=> L-Ornithine. LysW-L-ornithine + H2O <=> L-Ornithine + alpha-Aminoadipate carrier protein LysW (R10933, EC 3.5.1.132). Catalysed by [amino group carrier protein]-lysine/ornithine hydrolase: Igag_1750.

## Adenine ribonucleotide biosynthesis, IMP => ADP,ATP (module M00049, partly present)
(1) IMP <=> N6-(1,2-Dicarboxyethyl)-AMP. GTP + IMP + L-Aspartate <=> GDP + Orthophosphate + N6-(1,2-Dicarboxyethyl)-AMP (R01135, EC 6.3.4.4). Catalysed by adenylosuccinate synthase: Igag_1691.
(2) N6-(1,2-Dicarboxyethyl)-AMP <=> AMP. N6-(1,2-Dicarboxyethyl)-AMP <=> Fumarate + AMP (R01083, EC 4.3.2.2). Catalysed by adenylosuccinate lyase: Igag_0272.
(3) AMP <=> ADP. ATP + AMP <=> 2 ADP (R00127, EC 2.7.4.3). Catalysed by adenylate kinase: Igag_1515; adenylate kinase: Igag_0243.
(4) ADP <=> ATP. Reaction R00331. No gene is listed for this step.

## Guanine ribonucleotide biosynthesis, IMP => GDP,GTP (module M00050, partly present)
(1) IMP <=> Xanthosine 5'-phosphate. IMP + NAD+ + H2O <=> Xanthosine 5'-phosphate + NADH + H+ (R01130, EC 1.1.1.205). Catalysed by IMP dehydrogenase: Igag_0906.
(2) Xanthosine 5'-phosphate <=> GMP. ATP + Xanthosine 5'-phosphate + Ammonia <=> AMP + Diphosphate + GMP (R01230, EC 6.3.5.2). Catalysed by GMP synthase (glutamine-hydrolysing): Igag_0577. Alternatively: ATP + Xanthosine 5'-phosphate + L-Glutamine + H2O <=> AMP + Diphosphate + GMP + L-Glutamate (R01231, EC 6.3.5.2). Catalysed by GMP synthase (glutamine-hydrolysing): Igag_0577.
(3) GMP <=> GDP. Reaction R00332. No gene is listed for this step.
(4) GDP <=> GTP. Reaction R00330. No gene is listed for this step.

## Pyrimidine ribonucleotide biosynthesis, UMP => UDP/UTP,CDP/CTP (module M00052, partly present)
(1) UMP <=> UDP. ATP + UMP <=> ADP + UDP (R00158, EC 2.7.4.22). Catalysed by uridylate kinase: Igag_1363.
(2) UDP <=> UTP. Reaction R00156. No gene is listed for this step.
(3) UTP <=> CTP. ATP + UTP + Ammonia <=> ADP + Orthophosphate + CTP (R00571, EC 6.3.4.2). Catalysed by CTP synthase: Igag_1476. Alternatively: ATP + UTP + L-Glutamine + H2O <=> ADP + Orthophosphate + CTP + L-Glutamate (R00573, EC 6.3.4.2). Catalysed by CTP synthase: Igag_1476.
(4) CTP <=> CDP. Reaction R00570. No gene is listed for this step.

## Polyamine biosynthesis, arginine => agmatine => putrescine => spermidine (module M00133, partly present)
(1) L-Arginine <=> Agmatine. Reaction R00566. No gene is listed for this step.
(2) Agmatine <=> Putrescine. Agmatine + H2O <=> Putrescine + Urea (R01157, EC 3.5.3.11). Catalysed by agmatinase: Igag_1381.
(3) New starting compound: S-Adenosyl-L-methionine <=> S-Adenosylmethioninamine. S-Adenosyl-L-methionine + H+ <=> S-Adenosylmethioninamine + CO2 (R00178, EC 4.1.1.50). Catalysed by S-adenosylmethionine decarboxylase: Igag_0081, Igag_1218.
(4) S-Adenosylmethioninamine + Putrescine <=> Spermidine. S-Adenosylmethioninamine + Putrescine <=> 5'-Methylthioadenosine + Spermidine (R01920, EC 2.5.1.16). Catalysed by spermidine synthase: spermidine synthase (Igag_1396).

## Pentose phosphate pathway, non-oxidative phase, fructose-6P => ribose-5P (module M00007, partly present)
(1) D-Fructose 6-phosphate + D-Glyceraldehyde 3-phosphate <=> D-Erythrose 4-phosphate + D-Xylulose 5-phosphate (R01067, EC 2.2.1.1). Catalysed by transketolase: Igag_1729, Igag_1730.
(2) D-Erythrose 4-phosphate + D-Fructose 6-phosphate <=> Sedoheptulose 7-phosphate + D-Glyceraldehyde 3-phosphate. Reaction R08575. No gene is listed for this step.
(3) Sedoheptulose 7-phosphate + D-Glyceraldehyde 3-phosphate <=> D-Ribose 5-phosphate + D-Xylulose 5-phosphate (R01641, EC 2.2.1.1). Catalysed by transketolase: Igag_1729, Igag_1730.
(4) D-Xylulose 5-phosphate <=> D-Ribulose 5-phosphate. Reaction R01529. No gene is listed for this step.
(5) D-Ribulose 5-phosphate <=> D-Ribose 5-phosphate. Reaction R01056 (Igag_0051, Igag_1709), as in step 3 of module M00580.

## Isoleucine biosynthesis, pyruvate => 2-oxobutanoate (module M00535, partly present)
(1) Pyruvate <=> (R)-2-Methylmalate. Reaction R07399. No gene is listed for this step.
(2) (R)-2-Methylmalate <=> 2-Methylmaleate. (R)-2-Methylmalate <=> 2-Methylmaleate + H2O (R03896, EC 4.2.1.35). Catalysed by 3-isopropylmalate/(R)-2-methylmalate dehydratase large subunit: Igag_1728, Igag_1775; 3-isopropylmalate/(R)-2-methylmalate dehydratase small subunit: Igag_1727, Igag_1774.
(3) 2-Methylmaleate <=> D-erythro-3-Methylmalate. 2-Methylmaleate + H2O <=> D-erythro-3-Methylmalate (R03898, EC 4.2.1.35). Catalysed by 3-isopropylmalate/(R)-2-methylmalate dehydratase large subunit: Igag_1728, Igag_1775; 3-isopropylmalate/(R)-2-methylmalate dehydratase small subunit: Igag_1727, Igag_1774.
(4) D-erythro-3-Methylmalate <=> 2-Oxobutanoate. 2-Oxobutanoate + CO2 + NADH + H+ <=> D-erythro-3-Methylmalate + NAD+ (R00994, EC 1.1.1.85). Catalysed by 3-isopropylmalate dehydrogenase: Igag_1566.

## UDP-GlcNAc biosynthesis, prokaryotes, Fru-6P => UDP-GlcNAc (module M00909, partly present)
(1) D-Fructose 6-phosphate <=> D-Glucosamine 6-phosphate. L-Glutamine + D-Fructose 6-phosphate <=> L-Glutamate + D-Glucosamine 6-phosphate (R00768, EC 2.6.1.16). Catalysed by glutamine---fructose-6-phosphate transaminase (isomerizing): Igag_0485, Igag_1823.
(2) D-Glucosamine 6-phosphate <=> alpha-D-Glucosamine 1-phosphate. Reaction R02060. No gene is listed for this step.
(3) alpha-D-Glucosamine 1-phosphate <=> N-Acetyl-alpha-D-glucosamine 1-phosphate. Acetyl-CoA + alpha-D-Glucosamine 1-phosphate <=> CoA + N-Acetyl-alpha-D-glucosamine 1-phosphate (R05332, EC 2.3.1.157). Catalysed by UDP-N-acetylglucosamine diphosphorylase / glucose-1-phosphate thymidylyltransferase / UDP-N-acetylgalactosamine diphosphorylase / glucosamine-1-phosphate N-acetyltransferase / galactosamine-1-phosphate N-acetyltransferase: Igag_1093.
(4) N-Acetyl-alpha-D-glucosamine 1-phosphate <=> UDP-N-acetyl-alpha-D-glucosamine. UTP + N-Acetyl-alpha-D-glucosamine 1-phosphate <=> Diphosphate + UDP-N-acetyl-alpha-D-glucosamine (R00416, EC 2.7.7.23). Catalysed by UDP-N-acetylglucosamine diphosphorylase / glucose-1-phosphate thymidylyltransferase / UDP-N-acetylgalactosamine diphosphorylase / glucosamine-1-phosphate N-acetyltransferase / galactosamine-1-phosphate N-acetyltransferase: Igag_1093.

## Thiamine salvage pathway, HMP/HET => TMP (module M00899, partly present)
(1) 5-(2-Hydroxyethyl)-4-methylthiazole <=> 4-Methyl-5-(2-phosphooxyethyl)thiazole. Reaction R04448. No gene is listed for this step.
(2) New starting compound: 4-Amino-5-hydroxymethyl-2-methylpyrimidine <=> 4-Amino-2-methyl-5-(phosphooxymethyl)pyrimidine. ATP + 4-Amino-5-hydroxymethyl-2-methylpyrimidine <=> ADP + 4-Amino-2-methyl-5-(phosphooxymethyl)pyrimidine (R03471, EC 2.7.1.49). Catalysed by hydroxymethylpyrimidine kinase / phosphomethylpyrimidine kinase / thiamine-phosphate diphosphorylase: Igag_1669.
(3) 4-Amino-2-methyl-5-(phosphooxymethyl)pyrimidine <=> 4-Amino-5-hydroxymethyl-2-methylpyrimidine diphosphate. Reaction R04509 (Igag_1669), as in step 4 of module M00896.
(4) 4-Amino-5-hydroxymethyl-2-methylpyrimidine diphosphate + 4-Methyl-5-(2-phosphooxyethyl)thiazole <=> Thiamin monophosphate. 4-Amino-5-hydroxymethyl-2-methylpyrimidine diphosphate + 4-Methyl-5-(2-phosphooxyethyl)thiazole <=> Diphosphate + Thiamin monophosphate (R03223, EC 2.5.1.3). Catalysed by hydroxymethylpyrimidine kinase / phosphomethylpyrimidine kinase / thiamine-phosphate diphosphorylase: Igag_1669.

## UDP-GalNAc biosynthesis, Fru-6P => UDP-GalNAc (module M01002, partly present)
(1) D-Fructose 6-phosphate <=> D-Glucosamine 6-phosphate. Reaction R00768 (Igag_0485, Igag_1823), as in step 1 of module M00909.
(2) D-Glucosamine 6-phosphate <=> D-Galactosamine 6-phosphate. Reaction R12220. No gene is listed for this step.
(3) D-Galactosamine 6-phosphate <=> alpha-D-Galactosamine 1-phosphate. Reaction R12221. No gene is listed for this step.
(4) alpha-D-Galactosamine 1-phosphate <=> N-Acetyl-alpha-D-galactosamine 1-phosphate. Acetyl-CoA + alpha-D-Galactosamine 1-phosphate <=> CoA + N-Acetyl-alpha-D-galactosamine 1-phosphate (R12242, EC 2.3.1.276). Catalysed by UDP-N-acetylglucosamine diphosphorylase / glucose-1-phosphate thymidylyltransferase / UDP-N-acetylgalactosamine diphosphorylase / glucosamine-1-phosphate N-acetyltransferase / galactosamine-1-phosphate N-acetyltransferase: Igag_1093.
(5) N-Acetyl-alpha-D-galactosamine 1-phosphate <=> UDP-N-acetyl-D-galactosamine. UTP + N-Acetyl-alpha-D-galactosamine 1-phosphate <=> Diphosphate + UDP-N-acetyl-D-galactosamine (R10183, EC 2.7.7.83). Catalysed by UDP-N-acetylglucosamine diphosphorylase / glucose-1-phosphate thymidylyltransferase / UDP-N-acetylgalactosamine diphosphorylase / glucosamine-1-phosphate N-acetyltransferase / galactosamine-1-phosphate N-acetyltransferase: Igag_1093.

## Serine biosynthesis, glycerate-3P => serine (module M00020, partly present)
(1) 3-Phospho-D-glycerate <=> 3-Phosphonooxypyruvate. 3-Phospho-D-glycerate + NAD+ <=> 3-Phosphonooxypyruvate + NADH + H+ (R01513, EC 1.1.1.95). Catalysed by D-3-phosphoglycerate dehydrogenase / 2-oxoglutarate reductase: Igag_0374, Igag_1777.
(2) 3-Phosphonooxypyruvate <=> O-Phospho-L-serine. Reaction R04173. No gene is listed for this step.
(3) O-Phospho-L-serine <=> L-Serine. O-Phospho-L-serine + H2O <=> L-Serine + Orthophosphate (R00582, EC 3.1.3.3). Catalysed by phosphoserine phosphatase: Igag_1394.

## C4-dicarboxylic acid cycle, NADP - malic enzyme type (module M00172, partly present)
(1) Phosphoenolpyruvate <=> Oxaloacetate. Orthophosphate + Oxaloacetate <=> H2O + Phosphoenolpyruvate + CO2 (R00345, EC 4.1.1.31). Catalysed by phosphoenolpyruvate carboxylase: Igag_1771.
(2) Oxaloacetate <=> (S)-Malate. Reaction R00343. No gene is listed for this step.
(3) (S)-Malate <=> Pyruvate + CO2. Reaction R00216. No gene is listed for this step.
(4) Pyruvate <=> Phosphoenolpyruvate. ATP + Pyruvate + Orthophosphate <=> AMP + Phosphoenolpyruvate + Diphosphate (R00206, EC 2.7.9.1). Catalysed by pyruvate, orthophosphate dikinase: Igag_1174.

## Glycogen degradation, glycogen => glucose-6P (module M00855, partly present)
(1) Starch <=> D-Glucose 1-phosphate. Starch + Orthophosphate <=> Amylose + D-Glucose 1-phosphate (R02111, EC 2.4.1.1). Catalysed by glycogen phosphorylase: Igag_0955, Igag_1812.
(2) D-Glucose 1-phosphate <=> D-Glucose 6-phosphate (R08639, EC 5.4.2.2). Catalysed by phosphomannomutase / phosphoglucomutase: Igag_1229.

## Further reactions
3-Oxohexanoyl-CoA <=> Butanoyl-CoA + Acetyl-CoA. Acetyl-CoA + Butanoyl-CoA <=> CoA + 3-Oxohexanoyl-CoA (R01177, EC 2.3.1.9). Catalysed by acetyl-CoA C-acetyltransferase: Igag_0448.
Acetyl-CoA <=> Malonyl-CoA. ATP + Acetyl-CoA + HCO3- <=> ADP + Orthophosphate + Malonyl-CoA (R00742, EC 6.4.1.2). Catalysed by acetyl-CoA carboxylase, biotin carboxylase subunit: Igag_0998.
2-Hydroxymuconate <=> gamma-Oxalocrotonate (R03966, EC 5.3.2.6). Catalysed by 4-oxalocrotonate tautomerase: Igag_0584.
2-Hydroxy-5-methyl-cis,cis-muconate <=> 2-Oxo-5-methyl-cis-muconate (R05389, EC 5.3.2.6). Catalysed by 4-oxalocrotonate tautomerase: Igag_0584.
Dolichyl phosphate <=> N-Acetyl-D-glucosaminyldiphosphodolichol. UDP-N-acetyl-alpha-D-glucosamine + Dolichyl phosphate <=> UMP + N-Acetyl-D-glucosaminyldiphosphodolichol (R05969, EC 2.7.8.15). Catalysed by UDP-N-acetylglucosamine--dolichyl-phosphate N-acetylglucosaminephosphotransferase: Igag_0250.
Acetyl-CoA <=> Pyruvate. 2 Reduced ferredoxin + Acetyl-CoA + CO2 + 2 H+ <=> 2 Oxidized ferredoxin + Pyruvate + CoA (R01196, EC 1.2.7.1, 1.2.7.11). Catalysed by pyruvate ferredoxin oxidoreductase beta subunit: Igag_1137; pyruvate ferredoxin oxidoreductase delta subunit: Igag_1135; pyruvate ferredoxin oxidoreductase gamma subunit: Igag_1134; 2-oxoglutarate/2-oxoacid ferredoxin oxidoreductase subunit alpha: Igag_1337; 2-oxoglutarate/2-oxoacid ferredoxin oxidoreductase subunit beta: Igag_1336.
Succinyl-CoA <=> 2-Oxoglutarate. 2 Reduced ferredoxin + Succinyl-CoA + CO2 + 2 H+ <=> 2 Oxidized ferredoxin + 2-Oxoglutarate + CoA (R01197, EC 1.2.7.11, 1.2.7.3). Catalysed by 2-oxoglutarate/2-oxoacid ferredoxin oxidoreductase subunit alpha: Igag_1337; 2-oxoglutarate/2-oxoacid ferredoxin oxidoreductase subunit beta: Igag_1336.
CO2 + D-Ribulose 1,5-bisphosphate <=> 3-Phospho-D-glycerate. D-Ribulose 1,5-bisphosphate + CO2 + H2O <=> 2 3-Phospho-D-glycerate (R00024, EC 4.1.1.39). Catalysed by ribulose-bisphosphate carboxylase large chain: Igag_1625.
D-Fructose 1,6-bisphosphate <=> D-Fructose 6-phosphate. D-Fructose 1,6-bisphosphate + H2O <=> D-Fructose 6-phosphate + Orthophosphate (R00762, EC 3.1.3.11). Catalysed by fructose 1,6-bisphosphate aldolase/phosphatase: fructose-bisphosphate aldolase.
D-Erythrose 4-phosphate + Glycerone phosphate <=> Sedoheptulose 1,7-bisphosphate. Sedoheptulose 1,7-bisphosphate <=> Glycerone phosphate + D-Erythrose 4-phosphate (R01829, EC 4.1.2.13). Catalysed by fructose-bisphosphate aldolase, class I: Igag_0411.
7,8-Dihydroneopterin <=> 6-(Hydroxymethyl)-7,8-dihydropterin. 7,8-Dihydroneopterin <=> Glycolaldehyde + 6-(Hydroxymethyl)-7,8-dihydropterin (R03504, EC 4.1.2.25). Catalysed by dihydroneopterin aldolase: Igag_0278.
6-(Hydroxymethyl)-7,8-dihydropterin <=> 6-Hydroxymethyl-7,8-dihydropterin diphosphate. ATP + 6-(Hydroxymethyl)-7,8-dihydropterin <=> AMP + 6-Hydroxymethyl-7,8-dihydropterin diphosphate (R03503, EC 2.7.6.3). Catalysed by 2-amino-4-hydroxy-6-hydroxymethyldihydropteridine diphosphokinase: Igag_0282.
5'-Methylthioadenosine <=> S-Methyl-5-thio-D-ribose 1-phosphate. 5'-Methylthioadenosine + Orthophosphate <=> Adenine + S-Methyl-5-thio-D-ribose 1-phosphate (R01402, EC 2.4.2.28). Catalysed by 5'-methylthioadenosine phosphorylase: Igag_0985.
S-Methyl-5-thio-D-ribose 1-phosphate <=> S-Methyl-5-thio-D-ribulose 1-phosphate (R04420, EC 5.3.1.23). Catalysed by methylthioribose-1-phosphate isomerase: Igag_0059.
L-2-Aminoadipate <=> 2-Oxoadipate. L-2-Aminoadipate + 2-Oxoglutarate <=> 2-Oxoadipate + L-Glutamate (R01939, EC 2.6.1.39). Catalysed by 2-aminoadipate transaminase: Igag_0939.
Glycine <=> L-Serine. 5,10-Methylenetetrahydrofolate + Glycine + H2O <=> Tetrahydrofolate + L-Serine (R00945, EC 2.1.2.1). Catalysed by glycine hydroxymethyltransferase: Igag_1301.
Hydroxypyruvate <=> D-Glycerate. D-Glycerate + NAD+ <=> Hydroxypyruvate + NADH + H+ (R01388, EC 1.1.1.26). Catalysed by glyoxylate reductase: Igag_0372.
D-Glycerate <=> 2-Phospho-D-glycerate. D-Glycerate + ATP <=> 2-Phospho-D-glycerate + ADP (R08572, EC 2.7.1.165). Catalysed by glycerate 2-kinase: Igag_0369.
alpha-D-Glucose 6-phosphate <=> beta-D-Glucose 6-phosphate (R02739, EC 5.3.1.9). Catalysed by glucose/mannose-6-phosphate isomerase: Igag_1540.
L-Glutamate <=> L-Glutamyl-tRNA(Glu). tRNA(Glu) + L-Glutamate + ATP <=> L-Glutamyl-tRNA(Glu) + Diphosphate + AMP (R05578, EC 6.1.1.17). Catalysed by glutamyl-tRNA synthetase: Igag_0204.
(S)-4-Amino-5-oxopentanoate <=> 5-Aminolevulinate. 5-Aminolevulinate <=> (S)-4-Amino-5-oxopentanoate (R02272, EC 5.4.3.8). Catalysed by glutamate-1-semialdehyde 2,1-aminomutase: Igag_1700.
Uroporphyrinogen III <=> Coproporphyrinogen III. Uroporphyrinogen III <=> Coproporphyrinogen III + 4 CO2 (R03197, EC 4.1.1.37). Catalysed by uroporphyrinogen decarboxylase: Igag_1798.
D-Ribulose 1,5-bisphosphate <=> 2-Phosphoglycolate + 3-Phospho-D-glycerate. D-Ribulose 1,5-bisphosphate + Oxygen <=> 3-Phospho-D-glycerate + 2-Phosphoglycolate (R03140, EC 4.1.1.39). Catalysed by ribulose-bisphosphate carboxylase large chain: Igag_1625.
2-Phosphoglycolate <=> Glycolate. 2-Phosphoglycolate + H2O <=> Glycolate + Orthophosphate (R01334, EC 3.1.3.18). Catalysed by phosphoglycolate phosphatase: Igag_0413, Igag_1626.
Glyoxylate + L-Glutamate <=> 2-Oxoglutarate + Glycine. Glycine + 2-Oxoglutarate <=> Glyoxylate + L-Glutamate (R00372, EC 2.6.1.-). Catalysed by 2-aminoadipate transaminase: Igag_0939.
Glyoxylate <=> Glycine. L-Alanine + Glyoxylate <=> Pyruvate + Glycine (R00369, EC 2.6.1.-). Catalysed by 2-aminoadipate transaminase: Igag_0939.
alpha-D-Ribose 1-phosphate <=> D-Ribose 1,5-bisphosphate. alpha-D-Ribose 1-phosphate + ATP <=> D-Ribose 1,5-bisphosphate + ADP (R13089, EC 2.7.1.239). Catalysed by alpha-D-ribose-1-phosphate 5-kinase (ATP): cytidine kinase (Igag_0412).
D-Ribulose 1-phosphate <=> Glycerone phosphate. D-Ribulose 1-phosphate <=> Glycerone phosphate + Glycolaldehyde (R12696, EC 4.1.2.17). Catalysed by L-fuculose-phosphate aldolase: Igag_1282, Igag_1569, Igag_1623.
5-Amino-6-(1-D-ribitylamino)uracil + L-3,4-Dihydroxybutan-2-one 4-phosphate <=> 6,7-Dimethyl-8-(D-ribityl)lumazine. 5-Amino-6-(1-D-ribitylamino)uracil + L-3,4-Dihydroxybutan-2-one 4-phosphate <=> 6,7-Dimethyl-8-(D-ribityl)lumazine + 2 H2O + Orthophosphate (R04457, EC 2.5.1.78). Catalysed by 6,7-dimethyl-8-ribityllumazine synthase: Igag_0500.
FMN <=> FAD. ATP + FMN <=> Diphosphate + FAD (R00161, EC 2.7.7.2). Catalysed by FAD synthetase: Igag_0047.
Adenylyl-[sulfur-carrier protein] <=> Thiocarboxy-[sulfur-carrier protein]. [Enzyme]-S-sulfanylcysteine + Adenylyl-[sulfur-carrier protein] + Reduced acceptor <=> AMP + Thiocarboxy-[sulfur-carrier protein] + [Enzyme]-cysteine + Acceptor (R07461, EC 2.8.1.4). Catalysed by tRNA uracil 4-sulfurtransferase: Igag_1262.
4-Hydroxy-3-polyprenylbenzoate <=> 2-Polyprenylphenol. 2-Polyprenylphenol + CO2 <=> 4-Hydroxy-3-polyprenylbenzoate (R04985, EC 4.1.1.98). Catalysed by flavin prenyltransferase: Igag_1374.
beta-D-Glucuronoside <=> D-Glucuronate. H2O + beta-D-Glucuronoside <=> D-Glucuronate + Alcohol (R01478, EC 3.2.1.31). Catalysed by beta-glucuronidase: Igag_0371.
N-Succinyl-LL-2,6-diaminoheptanedioate <=> LL-2,6-Diaminoheptanedioate. N-Succinyl-LL-2,6-diaminoheptanedioate + H2O <=> Succinate + LL-2,6-Diaminoheptanedioate (R02734, EC 3.5.1.18). Catalysed by succinyl-diaminopimelate desuccinylase: Igag_0429.
Cob(II)yrinate a,c diamide <=> Adenosyl cobyrinate a,c diamide. 2 ATP + 2 Cob(II)yrinate a,c diamide + [Reduced NADPH---hemoprotein reductase] <=> 2 Triphosphate + 2 Adenosyl cobyrinate a,c diamide + [Oxidized NADPH---hemoprotein reductase] (R12184, EC 2.5.1.17). Catalysed by cob(I)alamin adenosyltransferase: Igag_1472.
Adenosyl cobyrinate hexaamide <=> Adenosyl cobinamide. ATP + Adenosyl cobyrinate hexaamide + (R)-1-Aminopropan-2-ol <=> ADP + Orthophosphate + Adenosyl cobinamide (R07302, EC 6.3.1.10). Catalysed by adenosylcobinamide-phosphate synthase: Igag_0326.
Adenosyl cobyrinate hexaamide <=> Adenosyl cobinamide phosphate. Adenosyl cobyrinate hexaamide + D-1-Aminopropan-2-ol O-phosphate + ATP <=> Adenosyl cobinamide phosphate + ADP + Orthophosphate (R06529, EC 6.3.1.10). Catalysed by adenosylcobinamide-phosphate synthase: Igag_0326.
Adenosyl cobinamide phosphate <=> Adenosine-GDP-cobinamide. Adenosyl cobinamide phosphate + GTP <=> Adenosine-GDP-cobinamide + Diphosphate (R05222, EC 2.7.7.62). Catalysed by adenosylcobinamide-phosphate guanylyltransferase: Igag_0329.
Adenosine-GDP-cobinamide + alpha-Ribazole <=> Cobamide coenzyme. Cobamide coenzyme + GMP <=> Adenosine-GDP-cobinamide + alpha-Ribazole (R05223, EC 2.7.8.26). Catalysed by adenosylcobinamide-GDP ribazoletransferase: Igag_0327.
(GlcA)2 (GlcNAc)1 (S)1 <=> (GlcA)1 (GlcNAc)1 (S)1. G13040 + H2O <=> G09660 + D-Glucuronate (R07818, EC 3.2.1.31). Catalysed by beta-glucuronidase: Igag_0371.
Nicotinate D-ribonucleotide <=> Deamino-NAD+. ATP + Nicotinate D-ribonucleotide <=> Diphosphate + Deamino-NAD+ (R03005, EC 2.7.7.1). Catalysed by nicotinamide-nucleotide adenylyltransferase: Igag_0038.
Deamino-NAD+ <=> NAD+. ATP + Deamino-NAD+ + Ammonia <=> AMP + Diphosphate + NAD+ (R00189, EC 6.3.1.5). Catalysed by NAD+ synthase: Igag_0935.
ADP <=> dADP. dADP + Thioredoxin disulfide + H2O <=> Thioredoxin + ADP (R02017, EC 1.17.4.1). Catalysed by ribonucleoside-diphosphate reductase alpha chain: Igag_1190.
GDP <=> dGDP. dGDP + Thioredoxin disulfide + H2O <=> GDP + Thioredoxin (R02019, EC 1.17.4.1). Catalysed by ribonucleoside-diphosphate reductase alpha chain: Igag_1190.
CDP <=> dCDP. dCDP + Thioredoxin disulfide + H2O <=> Thioredoxin + CDP (R02024, EC 1.17.4.1). Catalysed by ribonucleoside-diphosphate reductase alpha chain: Igag_1190.
L-Leucine <=> 4-Methyl-2-oxopentanoate. L-Leucine + 2-Oxoglutarate <=> 4-Methyl-2-oxopentanoate + L-Glutamate (R01090, EC 2.6.1.42). Catalysed by branched-chain amino acid aminotransferase: Igag_1080.
Oxaloacetate <=> L-Aspartate. L-Aspartate + 2-Oxoglutarate <=> Oxaloacetate + L-Glutamate (R00355, EC 2.6.1.1). Catalysed by aspartate aminotransferase: Igag_0379.
CO2 <=> Formylmethanofuran. Formylmethanofuran + 2 Oxidized ferredoxin + H2O <=> Methanofuran + 2 Reduced ferredoxin + CO2 + 2 H+ (R03015, EC 1.2.7.12). Catalysed by formylmethanofuran dehydrogenase subunit B: Igag_0382; formylmethanofuran dehydrogenase subunit C: Igag_0381.
5-Methyl-5,6,7,8-tetrahydromethanopterin + Coenzyme M => 2-(Methylthio)ethanesulfonate. 5-Methyl-5,6,7,8-tetrahydromethanopterin + Coenzyme M + 2 Sodium cation(side 1) <=> 5,6,7,8-Tetrahydromethanopterin + 2-(Methylthio)ethanesulfonate + 2 Sodium cation(side 2) (R04347, EC 7.2.1.4). Catalysed by tetrahydromethanopterin S-methyltransferase subunit H: Igag_0398.
Indoleglycerol phosphate <=> Indole. Indoleglycerol phosphate <=> Indole + D-Glyceraldehyde 3-phosphate (R02340, EC 4.2.1.20). Catalysed by tryptophan synthase alpha chain: Igag_1717; tryptophan synthase beta chain: Igag_1712, Igag_1716.
(R)-Pantoate <=> (R)-4-Phosphopantoate. ATP + (R)-Pantoate <=> ADP + (R)-4-Phosphopantoate (R09378, EC 2.7.1.169). Catalysed by pantoate kinase: Igag_0498.
D-4'-Phosphopantothenate <=> (R)-4'-Phosphopantothenoyl-L-cysteine. CTP + D-4'-Phosphopantothenate + L-Cysteine <=> CMP + Diphosphate + (R)-4'-Phosphopantothenoyl-L-cysteine (R04231, EC 6.3.2.5). Catalysed by phosphopantothenoylcysteine decarboxylase / phosphopantothenate---cysteine ligase: Igag_1343.
(R)-4'-Phosphopantothenoyl-L-cysteine <=> Pantetheine 4'-phosphate. (R)-4'-Phosphopantothenoyl-L-cysteine <=> Pantetheine 4'-phosphate + CO2 (R03269, EC 4.1.1.36). Catalysed by phosphopantothenoylcysteine decarboxylase / phosphopantothenate---cysteine ligase: Igag_1343.
Dephospho-CoA <=> CoA. GTP + Dephospho-CoA <=> GDP + CoA (R12608, EC 2.7.1.237). Catalysed by GTP-dependent dephospho-CoA kinase: Igag_1897.
7,8-Dihydroneopterin 3'-triphosphate <=> 6-Carboxy-5,6,7,8-tetrahydropterin. 7,8-Dihydroneopterin 3'-triphosphate + H2O <=> 6-Carboxy-5,6,7,8-tetrahydropterin + Acetaldehyde + Triphosphate (R09959, EC 4.1.2.50). Catalysed by 6-pyruvoyltetrahydropterin/6-carboxytetrahydropterin synthase: Igag_0579.
6-Carboxy-5,6,7,8-tetrahydropterin <=> 7-Carboxy-7-carbaguanine. 6-Carboxy-5,6,7,8-tetrahydropterin <=> 7-Carboxy-7-carbaguanine + Ammonia (R10002, EC 4.3.99.3). Catalysed by 7-carboxy-7-deazaguanine synthase: Igag_0580.
7-Carboxy-7-carbaguanine <=> 7-Cyano-7-carbaguanine. 2 ATP + Ammonia + 7-Carboxy-7-carbaguanine <=> 2 AMP + 2 Diphosphate + 7-Cyano-7-carbaguanine (R09978, EC 6.3.4.20). Catalysed by 7-cyano-7-deazaguanine synthase: Igag_0581.
D-Glyceraldehyde 3-phosphate <=> 3-Phospho-D-glycerate. D-Glyceraldehyde 3-phosphate + NADP+ + H2O <=> 3-Phospho-D-glycerate + NADPH + H+ (R01058, EC 1.2.1.90). Catalysed by glyceraldehyde-3-phosphate dehydrogenase [NAD(P)+]: Igag_1780.
D-Glyceraldehyde 3-phosphate <=> 3-Phospho-D-glycerate. D-Glyceraldehyde 3-phosphate + NAD+ + H2O <=> 3-Phospho-D-glycerate + NADH + H+ (R10860, EC 1.2.1.90). Catalysed by glyceraldehyde-3-phosphate dehydrogenase [NAD(P)+]: Igag_1780.
ADP-glucose <=> Amylose. ADP-glucose + Amylose <=> ADP + Amylose (R02421, EC 2.4.1.21). Catalysed by starch synthase: Igag_1819.
L-Threonine <=> 2-Oxobutanoate. L-Threonine <=> 2-Oxobutanoate + Ammonia (R00996, EC 4.3.1.19). Catalysed by threonine dehydratase: Igag_1385.
(Gal)1 (GlcNAc)2 (S)1 <=> (Gal)1 (GlcNAc)1 (S)1. G13074 + H2O <=> G01391 + N-Acetyl-D-glucosamine (R07809, EC 3.2.1.52). Catalysed by hexosaminidase: Igag_0404.
(Gal)1 (GlcNAc)2 (S)2 <=> (Gal)1 (GlcNAc)1 (S)1. G13073 + H2O <=> G01391 + N-Acetyl-D-glucosamine 6-sulfate (R07810, EC 3.2.1.52). Catalysed by hexosaminidase: Igag_0404.
7,8-Dihydroneopterin 3'-triphosphate <=> 6-Pyruvoyltetrahydropterin. 7,8-Dihydroneopterin 3'-triphosphate <=> 6-Pyruvoyltetrahydropterin + Triphosphate (R04286, EC 4.2.3.12). Catalysed by 6-pyruvoyltetrahydropterin/6-carboxytetrahydropterin synthase: Igag_0579.
Ammonia <=> L-Glutamine. ATP + L-Glutamate + Ammonia <=> ADP + Orthophosphate + L-Glutamine (R00253, EC 6.3.1.2). Catalysed by glutamine synthetase: Igag_0937.
L-Tyrosine <=> 3-(4-Hydroxyphenyl)pyruvate. L-Tyrosine + 2-Oxoglutarate <=> 3-(4-Hydroxyphenyl)pyruvate + L-Glutamate (R00734, EC 2.6.1.1, 2.6.1.9). Catalysed by aspartate aminotransferase: Igag_0379; histidinol-phosphate aminotransferase: Igag_1579.
L-Serine <=> Pyruvate. L-Serine <=> Pyruvate + Ammonia (R00220, EC 4.3.1.19). Catalysed by threonine dehydratase: Igag_1385.
D-Glucose 1-phosphate <=> dTDP-glucose. dTTP + D-Glucose 1-phosphate <=> Diphosphate + dTDP-glucose (R02328, EC 2.7.7.24). Catalysed by glucose-1-phosphate thymidylyltransferase: Igag_0486; UDP-N-acetylglucosamine diphosphorylase / glucose-1-phosphate thymidylyltransferase / UDP-N-acetylgalactosamine diphosphorylase / glucosamine-1-phosphate N-acetyltransferase / galactosamine-1-phosphate N-acetyltransferase: Igag_1093.
1D-myo-Inositol 3-phosphate <=> myo-Inositol. 1D-myo-Inositol 3-phosphate + H2O <=> myo-Inositol + Orthophosphate (R01187, EC 3.1.3.25). Catalysed by myo-inositol-1(or 4)-monophosphatase: Igag_1714.
(S)-1-Pyrroline-5-carboxylate <=> L-Proline. L-Proline + NADP+ <=> (S)-1-Pyrroline-5-carboxylate + NADPH + H+ (R01251, EC 1.5.1.2). Catalysed by pyrroline-5-carboxylate reductase: Igag_0590.
3'-Phosphoadenylyl sulfate <=> Sulfite. Thioredoxin + 3'-Phosphoadenylyl sulfate <=> Thioredoxin disulfide + Sulfite + Adenosine 3',5'-bisphosphate (R02021, EC 1.8.4.8). Catalysed by phosphoadenosine phosphosulfate reductase: Igag_1892.
UDP-alpha-D-galactose <=> UDP-glucose. UDP-glucose <=> UDP-alpha-D-galactose (R00291, EC 5.1.3.2). Catalysed by UDP-glucose 4-epimerase: Igag_1450.
(S)-1-Pyrroline-5-carboxylate <=> L-Proline. L-Proline + NAD+ <=> (S)-1-Pyrroline-5-carboxylate + NADH + H+ (R01248, EC 1.5.1.2). Catalysed by pyrroline-5-carboxylate reductase: Igag_0590.
Chorismate <=> Prephenate (R01715, EC 5.4.99.5). Catalysed by chorismate mutase / prephenate dehydratase: Igag_0343.
Prephenate <=> Phenylpyruvate. Prephenate <=> Phenylpyruvate + H2O + CO2 (R01373, EC 4.2.1.51). Catalysed by chorismate mutase / prephenate dehydratase: Igag_0343.
Phenylpyruvate <=> L-Phenylalanine. L-Phenylalanine + 2-Oxoglutarate <=> Phenylpyruvate + L-Glutamate (R00694, EC 2.6.1.1, 2.6.1.9). Catalysed by aspartate aminotransferase: Igag_0379; histidinol-phosphate aminotransferase: Igag_1579.
4-Aminobutanoate <=> Succinate semialdehyde. 4-Aminobutanoate + 2-Oxoglutarate <=> Succinate semialdehyde + L-Glutamate (R01648, EC 2.6.1.19). Catalysed by 4-aminobutyrate aminotransferase: Igag_0239.
alpha-D-Glucose 6-phosphate <=> D-Glucose 1-phosphate. D-Glucose 1-phosphate <=> alpha-D-Glucose 6-phosphate (R00959, EC 5.4.2.2). Catalysed by phosphomannomutase / phosphoglucomutase: Igag_1229.
L-Arogenate <=> L-Phenylalanine. L-Arogenate <=> L-Phenylalanine + H2O + CO2 (R00691, EC 4.2.1.51). Catalysed by chorismate mutase / prephenate dehydratase: Igag_0343.
O-Acetyl-L-serine + Hydrogen sulfide <=> L-Cysteine. O-Acetyl-L-serine + Hydrogen sulfide <=> L-Cysteine + Acetate (R00897, EC 2.5.1.47, 2.5.1.65). Catalysed by cysteine synthase / O-phosphoserine sulfhydrylase / cystathionine beta-synthase: Igag_1783.
Ubiquinone + NADH + H+ => Ubiquinol + NAD+. Ubiquinone + NADH + H+ + 4 H+ <=> Ubiquinol + NAD+ + 4 H+ (R11945, EC 7.1.1.2). Catalysed by NADH-quinone oxidoreductase subunit H: Igag_1902; NADH-quinone oxidoreductase subunit I: Igag_1911.
D-Ribose 5-phosphate <=> 5-Phospho-alpha-D-ribose 1-diphosphate. ATP + D-Ribose 5-phosphate <=> AMP + 5-Phospho-alpha-D-ribose 1-diphosphate (R01049, EC 2.7.6.1). Catalysed by ribose-phosphate pyrophosphokinase: Igag_0008.
(Glc)3 (GlcNAc)2 (Man)9 (PP-Dol)1 + Protein asparagine <=> Dolichyl diphosphate + (Glc)3 (GlcNAc)2 (Man)9 (Asn)1. Protein asparagine + G00008 <=> Dolichyl diphosphate + G00009 (R05976, EC 2.4.99.18). Catalysed by dolichyl-diphosphooligosaccharide---protein glycosyltransferase: Igag_0094.
ADP + Orthophosphate <=> ATP + H2O. ATP + H2O <=> ADP + Orthophosphate (R00086, EC 3.6.1.15). Catalysed by nucleoside-triphosphatase: Igag_0020.
D-Ribose 5-phosphate + D-Glyceraldehyde 3-phosphate + L-Glutamine <=> Pyridoxal phosphate. D-Ribose 5-phosphate + D-Glyceraldehyde 3-phosphate + L-Glutamine <=> Pyridoxal phosphate + L-Glutamate + 3 H2O + Orthophosphate (R10089, EC 4.3.3.6). Catalysed by pyridoxal 5'-phosphate synthase pdxS subunit: Igag_0543; pyridoxal 5'-phosphate synthase pdxT subunit: Igag_0542.
Retinol <=> Retinal. Retinol + NAD+ <=> Retinal + NADH + H+ (R02124, EC 1.1.1.1). Catalysed by alcohol dehydrogenase, propanol-preferring: Igag_1026.
3-Oxopropanoate <=> beta-Alanine. beta-Alanine + 2-Oxoglutarate <=> 3-Oxopropanoate + L-Glutamate (R00908, EC 2.6.1.19). Catalysed by 4-aminobutyrate aminotransferase: Igag_0239.
